Valine, leucine and isoleucine degradation in an organism or community that the file does not name
Subsystem of CP070982 (sDiegoMart/coralme), a genome-scale metabolic model of an organism or community that the file does not name. It holds 9 reactions and 7 genes.
The model file names no subsystems; reactions are grouped by the subsystem or pathway that their identifiers have in BiGG, VMH, KEGG or MetaCyc, so a group may be only a fragment of its pathway.

1. 2-oxoisovalerate dehydrogenase (acylating; 4-methyl-2-oxopentaoate), EC 1.2.1.-, 1.2.1.25, 1.2.4.4, 1.8.1.4, 2.3.1.168
   NAD+ + CoA + 4-Methyl-2-oxopentanoate → NADH + CO2 + Isovaleryl-CoA  (cytosol)
   Genes: G_PA14_35530 and G_PA14_35520 and G_PA14_35500 and G_PA14_35490

2. 2-oxoisovalerate dehydrogenase (acylating; 3-methyl-2-oxobutanoate), EC 1.2.1.25, 1.2.4.4, 1.8.1.4, 2.3.1.168
   NAD+ + CoA + 3-Methyl-2-oxobutanoate → NADH + CO2 + Isobutyryl-CoA  (cytosol)
   Genes: G_PA14_35530 and G_PA14_35520 and G_PA14_35500 and G_PA14_35490

3. 2-oxoisovalerate dehydrogenase (acylating; 3-methyl-2-oxopentanoate), EC 1.2.1.-, 1.2.1.25, 1.2.4.4, 1.8.1.4, 2.3.1.168
   NAD+ + CoA + (S)-3-Methyl-2-oxopentanoate → NADH + CO2 + 2-Methylbutanoyl-CoA  (cytosol)
   Genes: G_PA14_35530 and G_PA14_35520 and G_PA14_35500 and G_PA14_35490

4. 2 Methylprop 2 enoyl CoA  2 Methylbut 2 enoyl CoA, EC 4.2.1.17
   H2O + Trans-2-Methylbut-2-enoyl-CoA ⇌ (S)-3-Hydroxy-2-methylbutyryl-CoA  (cytosol)

5. 3 hydroxyacyl CoA dehydrogenase  2 Methylacetoacetyl CoA, EC 1.1.1.178, 1.1.1.35
   NAD+ + (S)-3-Hydroxy-2-methylbutyryl-CoA ⇌ H+ + NADH + 2-Methyl-3-acetoacetyl-CoA  (cytosol)

6. 2-Methylacetyl-CoA thiolase, EC 2.3.1.16, 2.3.1.9
   CoA + 2-Methyl-3-acetoacetyl-CoA → Acetyl-CoA + Propanoyl-CoA  (cytosol)

7. Methylcrotonoyl-CoA carboxylase, EC 6.4.1.4
   ATP + Bicarbonate + 3-Methylbut-2-enoyl-CoA → ADP + Phosphate + H+ + 3-Methylglutaconyl-CoA  (cytosol)
   Genes: G_PA14_38460 and G_PA14_38480

8. Methylglutaconyl-CoA hydratase, EC 4.2.1.18
   H2O + 3-Methylglutaconyl-CoA → Hydroxymethylglutaryl CoA  (cytosol)
   Genes: G_PA14_38470

9. 3-hydroxyacyl-CoA dehydratase (3-hydroxyisobutyryl-CoA) (mitochondria), EC 4.2.1.17
   H2O + 2-Methylprop-2-enoyl-CoA → (S)-3-Hydroxyisobutyryl-CoA  (cytosol)

Genes: G_PA14_35530, G_PA14_35520, G_PA14_35500, G_PA14_35490, G_PA14_38470, G_PA14_38460, G_PA14_38480